Neisseria gonorrhoeae FA 1090 (ModelSEED/ProjectNotebooks): Reactions with no subsystem (part 1 of 2)
Organism: Neisseria gonorrhoeae FA 1090
347 reactions and 187 genes.

1. 4-amino-5-hydroxymethyl-2-methylpyrimidine synthetase (rxn09997)
   AIR + H2O <-> Phosphate + Glycolaldehyde + 2 H+ + Toxopyrimidine + 0.5 O2  (cytosol)
   Genes: peg_1951

2. D-Glucose-6-phosphate ketol-isomerase (rxn00558), EC 5.3.1.9
   D-glucose-6-phosphate <-> D-fructose-6-phosphate  (cytosol)
   Genes: peg_1809 or peg_748

3. diacylglycerol kinase (n-C16:1) (rxn08298), EC 2.7.1.107
   1,2-Diacyl-sn-glycerol dihexadec-9-enoyl + ATP <-> 1,2-dihexadec-9-enoyl-sn-glycerol 3-phosphate + ADP  (cytosol)
   Genes: peg_1075

4. Phospholipase A1 (phosphatidate, n-C16:1) (periplasm) (rxn09127), EC 3.1.1.32
   1,2-dihexadec-9-enoyl-sn-glycerol 3-phosphate + H2O <-> H+ + hexadecenoate + 2-hexadec-9-enoyl-sn-glycerol 3-phosphate  (cytosol)
   Genes: peg_1509

5. Phospholipase A2 (phosphatidate, n-C16:1) (periplasm) (rxn09148), EC 3.1.1.4
   1,2-dihexadec-9-enoyl-sn-glycerol 3-phosphate + H2O <-> H+ + hexadecenoate + 1-hexadec-9-enoyl-sn-glycerol 3-phosphate  (cytosol)
   Genes: peg_1509

6. Phospholipase A1 (phosphatidylethanolamine, n-C16:1) (periplasm) (rxn09134), EC 3.1.1.32
   H2O + phosphatidylethanolamine dihexadec-9enoyl <-> 2-Acyl-sn-glycero-3-phosphoethanolamine hexadec-9-enoyl + H+ + hexadecenoate  (cytosol)
   Genes: peg_1509

7. Phospholipase A1 (phosphatidylglycerol, n-C16:1) (periplasm) (rxn09141), EC 3.1.1.32
   Phosphatidylglycerol dihexadec-9-enoyl + H2O <-> H+ + hexadecenoate + 2-Acyl-sn-glycero-3-phosphoglycerol hexadec-9-enoyl  (cytosol)
   Genes: peg_1509

8. Phospholipase A2 (phosphatidylethanolamine, n-C16:1) (periplasm) (rxn09155), EC 3.1.1.4
   H2O + phosphatidylethanolamine dihexadec-9enoyl <-> 1-Acyl-sn-glycero-3-phosphoethanolamine hexadec-9-enoyl + H+ + hexadecenoate  (cytosol)
   Genes: peg_1509

9. Phospholipase A2 (phosphatidylglycerol, n-C16:1) (periplasm) (rxn09162), EC 3.1.1.4
   Phosphatidylglycerol dihexadec-9-enoyl + H2O <-> H+ + hexadecenoate + 1-Acyl-sn-glycero-3-phosphoglycerol hexadec-9-enoyl  (cytosol)
   Genes: peg_1509

10. fatty-acid--CoA ligase (hexadecenoate), peroxisomal (rxn09450)
   H+ + hexadecenoate + ATP + CoA -> PPi + AMP + Hexadecenoyl-CoA  (cytosol)
   Genes: peg_218 or peg_1072

11. 1-hexadec-7-enoyl-sn-glycerol 3-phosphate O-acyltransferase (n-C16:1) (rxn08087), EC 2.3.1.51
   Hexadecenoyl-ACP + 1-hexadec-9-enoyl-sn-glycerol 3-phosphate -> 1,2-dihexadec-9-enoyl-sn-glycerol 3-phosphate + ACP  (cytosol)
   Genes: peg_1994 or peg_448

12. 2-methylbutanoyl-CoA:[acyl-carrier-protein] transferase (rxn05358), EC 2.3.1.0
   2-Methylbutyryl-CoA + ACP <-> 2-methylbutyryl-ACP + CoA  (cytosol)
   Genes: peg_1551

13. 4-methyl-3-oxo-hexanoyl-ACP:malonyl-[acyl-carrier-protein] C-acyltransferase (decarboxylating) (rxn05359), EC 2.3.1.0
   Malonyl-acyl-carrierprotein- + H+ + 2-methylbutyryl-ACP -> CO2 + ACP + 4-methyl-3-oxo-hexanoyl-ACP  (cytosol)
   Genes: peg_1553 and peg_1313

14. 3-methylbutanoyl-CoA:[acyl-carrier-protein] transferase (rxn05383), EC 2.3.1.0
   Isovaleryl-CoA + ACP <-> isovaleryl-ACP + CoA  (cytosol)
   Genes: peg_1551

15. 3-methylbutanoyl-ACP:malonyl-[acyl-carrier-protein] C-acyltransferase (decarboxylating) (rxn05384), EC 2.3.1.0
   Malonyl-acyl-carrierprotein- + H+ + isovaleryl-ACP -> CO2 + 5-methyl-3-oxo-hexanoyl-ACP + ACP  (cytosol)
   Genes: peg_1553 and peg_1313

16. Biomass (bio00052)
   5.30786e-06 10-Formyltetrahydrofolate + 4.46429e-05 fe3 + 1.15902e-05 Diisoheptadecanoylphosphatidylethanolamine + 3.19285e-06 FAD + 7.14286e-05 Cl- + 5.20833e-06 CTP + 7.0028e-06 ACP + 3.15338e-05 Peptidoglycan polymer (n subunits) + 5.69995e-06 Stearoylcardiolipin (B. subtilis) + 4.54545e-05 Mn2+ + 7.76398e-06 CMP + 1.11259e-05 Dianteisoheptadecanoylphosphatidylglycerol + 4.23729e-05 Co2+ + 1.11557e-05 phosphatidylethanolamine dioctadecanoyl + 6.26566e-06 S-Adenosyl-L-methionine + 4.80769e-06 GTP + 5.64334e-06 Tetrahydrofolate + 3.96825e-05 Cu2+ + 0.025 DNA + 1.11259e-05 Diisoheptadecanoylphosphatidylglycerol + 1.42045e-05 PPi + 6.76407e-05 Bactoprenyl diphosphate + 3.77644e-06 NAD + 40 ATP + 5.47046e-06 5-Methyltetrahydrofolate + 6.90608e-06 GMP + 3.84615e-05 Zn2+ + 2.77778e-05 Putrescine + 0.05 mRNA + 6.41026e-05 K+ + 1.15902e-05 Dianteisoheptadecanoylphosphatidylethanolamine + 3.27225e-06 CoA + 4.07166e-06 Heme + 8.16993e-06 GSH + 6.25e-05 Ca2+ + 40 H2O + 5.66893e-06 GDP + 4.46429e-05 Fe2+ + 6.64894e-06 Riboflavin + 3.44353e-06 Ubiquinone-8 + 5.92698e-06 Isoheptadecanoylcardiolipin (B. subtilis) + 0.5 Protein + 6.23441e-06 CDP + 0.000104167 Mg + 2.60417e-05 Sulfate + 1.49844e-05 core oligosaccharide lipid A + 5.91017e-06 TPP + 1.01626e-05 Pyridoxal phosphate + 7.22543e-06 AMP + 3.37382e-06 NADP + 1.68919e-05 Spermidine + 1.0725e-05 Phosphatidylglycerol dioctadecanoyl + 5.92698e-06 Anteisoheptadecanoylcardiolipin (B. subtilis) -> 7.0028e-06 apo-ACP + 40 Phosphate + 3.15338e-05 Peptidoglycan polymer (n-1 subunits) + 40 H+ + 40 ADP + Biomass  (cytosol)
   Genes: BOF

17. Peptidoglycan subunit synthesis (rxn10199)
   Peptidoglycan polymer (n-1 subunits) + Undecaprenyl-diphospho-N-acetylmuramoyl--N-acetylglucosamine-L-ala-D-glu-meso-2-6-diaminopimeloyl-D-ala-D-ala <-> Bactoprenyl diphosphate + Peptidoglycan polymer (n subunits)  (cytosol)
   Genes: INITIAL

18. 14-methyl-hexa-decanoyl-ACP:[acyl-carrier-protein] transferase (rxn05452), EC 2.3.1.0
   14-methyl-hexa-decanoyl-ACP + CoA <-> fa12coa + ACP  (cytosol)
   Genes: peg_1551

19. anteisoheptadecanoyl-1-acylglycerol-3-phosphate O-acyltransferase (rxn10215), EC 2.3.1.51
   1-anteisoheptadecanoyl-sn-glycerol 3-phosphate + fa12coa -> 1,2-dianteisoheptadecanoyl-sn-glycerol 3-phosphate + CoA  (cytosol)
   Genes: peg_1994 or peg_448

20. anteisoheptadecanoyl-phosphatidate cytidylyltransferase (rxn10221), EC 2.7.7.41
   1,2-dianteisoheptadecanoyl-sn-glycerol 3-phosphate + CTP <-> PPi + CDP-1,2-dianteisoheptadecanoylglycerol  (cytosol)
   Genes: peg_1381

21. anteisoheptadecanoyl-CDPdiacylglycerol-serine O-phosphatidyltransferase (rxn10227), EC 2.7.8.8
   CDP-1,2-dianteisoheptadecanoylglycerol + L-Serine -> Dianteisoheptadecanoylphosphatidylserine + H+ + CMP  (cytosol)
   Genes: peg_348

22. anteisoheptadecanoyl-phosphatidylserine decarboxylase (rxn10233), EC 4.1.1.65
   Dianteisoheptadecanoylphosphatidylserine + 2 H+ <-> CO2 + Dianteisoheptadecanoylphosphatidylethanolamine  (cytosol)
   Genes: peg_1064

23. anteisoheptadecanoyl-CDPdiacylglycerol:sn-glycerol-3-phosphate 3-phosphatidyltransferase (rxn10260), EC 2.7.8.5
   CDP-1,2-dianteisoheptadecanoylglycerol + Glycerol-3-phosphate <-> Dianteisoheptadecanoylphosphatidylglycerophosphate + CMP  (cytosol)
   Genes: peg_1068

24. anteisoheptadecanoyl-Phosphatidylglycerophosphate phosphohydrolase (rxn10266), EC 3.1.3.27
   Dianteisoheptadecanoylphosphatidylglycerophosphate + H2O -> Phosphate + H+ + Dianteisoheptadecanoylphosphatidylglycerol  (cytosol)
   Genes: peg_1648

25. anteisoheptadecanoyl-cardiolipin synthase (rxn10338)
   2 Dianteisoheptadecanoylphosphatidylglycerol <-> Anteisoheptadecanoylcardiolipin (B. subtilis) + Glycerol  (cytosol)
   Genes: peg_306

26. isohexadecanoyl-cardiolipin synthase (rxn10342)
   2 Diisohexadecanoylphosphatidylglycerol <-> Isohexadecanoylcardiolipin (B. subtilis) + Glycerol  (cytosol)
   Genes: peg_306

27. anteisopentadecanoyl-cardiolipin synthase (rxn10341)
   2 Dianteisopentadecanoylphosphatidylglycerol <-> Anteisopentadecanoylcardiolipin (B. subtilis) + Glycerol  (cytosol)
   Genes: peg_306

28. isopentadecanoyl-cardiolipin synthase (rxn10340)
   2 Diisopentadecanoylphosphatidylglycerol <-> Isopentadecanoylcardiolipin (B. subtilis) + Glycerol  (cytosol)
   Genes: peg_306

29. stearoyl-cardiolipin synthase (rxn10336)
   2 Phosphatidylglycerol dioctadecanoyl <-> Glycerol + Stearoylcardiolipin (B. subtilis)  (cytosol)
   Genes: peg_306

30. myristoyl-cardiolipin synthase (rxn10335)
   2 Phosphatidylglycerol ditetradecanoyl <-> Myristoylcardiolipin (B. subtilis) + Glycerol  (cytosol)
   Genes: peg_306

31. palmitoyl-cardiolipin synthase (rxn10334)
   2 Phosphatidylglycerol dihexadecanoyl <-> Palmitoylcardiolipin (B. subtilis) + Glycerol  (cytosol)
   Genes: peg_306

32. isotetradecanoyl-cardiolipin synthase (rxn10339)
   2 Diisotetradecanoylphosphatidylglycerol <-> Isotetradecanoylcardiolipin (B. subtilis) + Glycerol  (cytosol)
   Genes: peg_306

33. isoheptadecanoyl-cardiolipin synthase (rxn10337)
   2 Diisoheptadecanoylphosphatidylglycerol <-> Isoheptadecanoylcardiolipin (B. subtilis) + Glycerol  (cytosol)
   Genes: peg_306

34. anteisoheptadecanoyl-Diacylglycerol kinase (rxn10254), EC 2.7.1.107
   1,2-Dianteisoheptadecanoyl-sn-glycerol + ATP <-> 1,2-dianteisoheptadecanoyl-sn-glycerol 3-phosphate + ADP  (cytosol)
   Genes: peg_1075

35. anteisoheptadecanoyl-glycerol-3-phosphate O-acyltransferase (rxn10206), EC 2.3.1.15
   fa12coa + Glycerol-3-phosphate -> 1-anteisoheptadecanoyl-sn-glycerol 3-phosphate + CoA  (cytosol)
   Genes: peg_187 and peg_1555

36. 13-methyl-tetra-decanoyl-ACP:[acyl-carrier-protein] transferase (rxn05453), EC 2.3.1.0
   13-methyl-tetra-decanoyl-ACP + CoA <-> ACP + fa3coa  (cytosol)
   Genes: peg_1551

37. isopentadecanoyl-1-acylglycerol-3-phosphate O-acyltransferase (rxn10217), EC 2.3.1.51
   1-isopentadecanoyl-sn-glycerol 3-phosphate + fa3coa -> 1,2-diisopentadecanoyl-sn-glycerol 3-phosphate + CoA  (cytosol)
   Genes: peg_1994 or peg_448

38. isopentadecanoyl-phosphatidate cytidylyltransferase (rxn10223), EC 2.7.7.41
   CTP + 1,2-diisopentadecanoyl-sn-glycerol 3-phosphate <-> PPi + CDP-1,2-diisopentadecanoylglycerol  (cytosol)
   Genes: peg_1381

39. isopentadecanoyl-CDPdiacylglycerol-serine O-phosphatidyltransferase (rxn10229), EC 2.7.8.8
   CDP-1,2-diisopentadecanoylglycerol + L-Serine -> H+ + CMP + Diisopentadecanoylphosphatidylserine  (cytosol)
   Genes: peg_348

40. isopentadecanoyl-phosphatidylserine decarboxylase (rxn10235), EC 4.1.1.65
   2 H+ + Diisopentadecanoylphosphatidylserine <-> CO2 + Diisopentadecanoylphosphatidylethanolamine  (cytosol)
   Genes: peg_1064

41. isopentadecanoyl-CDPdiacylglycerol:sn-glycerol-3-phosphate 3-phosphatidyltransferase (rxn10262), EC 2.7.8.5
   CDP-1,2-diisopentadecanoylglycerol + Glycerol-3-phosphate <-> Diisopentadecanoylphosphatidylglycerophosphate + CMP  (cytosol)
   Genes: peg_1068

42. isopentadecanoyl-Phosphatidylglycerophosphate phosphohydrolase (rxn10268), EC 3.1.3.27
   H2O + Diisopentadecanoylphosphatidylglycerophosphate -> Phosphate + H+ + Diisopentadecanoylphosphatidylglycerol  (cytosol)
   Genes: peg_1648

43. isopentadecanoyl-Diacylglycerol kinase (rxn10256), EC 2.7.1.107
   1,2-Diisopentadecanoyl-sn-glycerol + ATP <-> ADP + 1,2-diisopentadecanoyl-sn-glycerol 3-phosphate  (cytosol)
   Genes: peg_1075

44. isopentadecanoyl-glycerol-3-phosphate O-acyltransferase (rxn10208), EC 2.3.1.15
   Glycerol-3-phosphate + fa3coa -> 1-isopentadecanoyl-sn-glycerol 3-phosphate + CoA  (cytosol)
   Genes: peg_187 and peg_1555

45. 15-methyl-hexa-decanoyl-ACP:[acyl-carrier-protein] transferase (rxn05454), EC 2.3.1.0
   15-methyl-hexa-decanoyl-ACP + CoA <-> ACP + fa11coa  (cytosol)
   Genes: peg_1551

46. isoheptadecanoyl-1-acylglycerol-3-phosphate O-acyltransferase (rxn10214), EC 2.3.1.51
   1-isoheptadecanoyl-sn-glycerol 3-phosphate + fa11coa -> CoA + 1,2-diisoheptadecanoyl-sn-glycerol 3-phosphate  (cytosol)
   Genes: peg_1994 or peg_448

47. isoheptadecanoyl-phosphatidate cytidylyltransferase (rxn10220), EC 2.7.7.41
   CTP + 1,2-diisoheptadecanoyl-sn-glycerol 3-phosphate <-> PPi + CDP-1,2-diisoheptadecanoylglycerol  (cytosol)
   Genes: peg_1381

48. isoheptadecanoyl-CDPdiacylglycerol-serine O-phosphatidyltransferase (rxn10226), EC 2.7.8.8
   CDP-1,2-diisoheptadecanoylglycerol + L-Serine -> H+ + Diisoheptadecanoylphosphatidylserine + CMP  (cytosol)
   Genes: peg_348

49. isoheptadecanoyl-phosphatidylserine decarboxylase (rxn10232), EC 4.1.1.65
   2 H+ + Diisoheptadecanoylphosphatidylserine <-> CO2 + Diisoheptadecanoylphosphatidylethanolamine  (cytosol)
   Genes: peg_1064

50. isoheptadecanoyl-CDPdiacylglycerol:sn-glycerol-3-phosphate 3-phosphatidyltransferase (rxn10259), EC 2.7.8.5
   CDP-1,2-diisoheptadecanoylglycerol + Glycerol-3-phosphate <-> CMP + Diisoheptadecanoylphosphatidylglycerophosphate  (cytosol)
   Genes: peg_1068

51. isoheptadecanoyl-Phosphatidylglycerophosphate phosphohydrolase (rxn10265), EC 3.1.3.27
   H2O + Diisoheptadecanoylphosphatidylglycerophosphate -> Diisoheptadecanoylphosphatidylglycerol + Phosphate + H+  (cytosol)
   Genes: peg_1648

52. isoheptadecanoyl-Diacylglycerol kinase (rxn10253), EC 2.7.1.107
   1,2-Diisoheptadecanoyl-sn-glycerol + ATP <-> ADP + 1,2-diisoheptadecanoyl-sn-glycerol 3-phosphate  (cytosol)
   Genes: peg_1075

53. isoheptadecanoyl-glycerol-3-phosphate O-acyltransferase (rxn10205), EC 2.3.1.15
   Glycerol-3-phosphate + fa11coa -> 1-isoheptadecanoyl-sn-glycerol 3-phosphate + CoA  (cytosol)
   Genes: peg_187 and peg_1555

54. 12-methyl-tridecanoyl-ACP:[acyl-carrier-protein] transferase (rxn05455), EC 2.3.1.0
   12-methyl-tridecanoyl-ACP + CoA <-> fa1coa + ACP  (cytosol)
   Genes: peg_1551

55. isotetradecanoyl-1-acylglycerol-3-phosphate O-acyltransferase (rxn10216), EC 2.3.1.51
   fa1coa + 1-isotetradecanoyl-sn-glycerol 3-phosphate -> 1,2-diisotetradecanoyl-sn-glycerol 3-phosphate + CoA  (cytosol)
   Genes: peg_1994 or peg_448

56. isotetradecanoyl-phosphatidate cytidylyltransferase (rxn10222), EC 2.7.7.41
   1,2-diisotetradecanoyl-sn-glycerol 3-phosphate + CTP <-> PPi + CDP-1,2-diisotetradecanoylglycerol  (cytosol)
   Genes: peg_1381

57. isotetradecanoyl-CDPdiacylglycerol-serine O-phosphatidyltransferase (rxn10228), EC 2.7.8.8
   L-Serine + CDP-1,2-diisotetradecanoylglycerol -> Diisotetradecanoylphosphatidylserine + H+ + CMP  (cytosol)
   Genes: peg_348

58. isotetradecanoyl-phosphatidylserine decarboxylase (rxn10234), EC 4.1.1.65
   Diisotetradecanoylphosphatidylserine + 2 H+ <-> CO2 + Diisotetradecanoylphosphatidylethanolamine  (cytosol)
   Genes: peg_1064

59. isotetradecanoyl-CDPdiacylglycerol:sn-glycerol-3-phosphate 3-phosphatidyltransferase (rxn10261), EC 2.7.8.5
   Glycerol-3-phosphate + CDP-1,2-diisotetradecanoylglycerol <-> Diisotetradecanoylphosphatidylglycerophosphate + CMP  (cytosol)
   Genes: peg_1068

60. isotetradecanoyl-Phosphatidylglycerophosphate phosphohydrolase (rxn10267), EC 3.1.3.27
   H2O + Diisotetradecanoylphosphatidylglycerophosphate -> Phosphate + H+ + Diisotetradecanoylphosphatidylglycerol  (cytosol)
   Genes: peg_1648

61. isotetradecanoyl-Diacylglycerol kinase (rxn10255), EC 2.7.1.107
   1,2-Diisotetradecanoyl-sn-glycerol + ATP <-> 1,2-diisotetradecanoyl-sn-glycerol 3-phosphate + ADP  (cytosol)
   Genes: peg_1075

62. isotetradecanoyl-glycerol-3-phosphate O-acyltransferase (rxn10207), EC 2.3.1.15
   fa1coa + Glycerol-3-phosphate -> 1-isotetradecanoyl-sn-glycerol 3-phosphate + CoA  (cytosol)
   Genes: peg_187 and peg_1555

63. 12-methyl-tetra-decanoyl-ACP:[acyl-carrier-protein] transferase (rxn05451), EC 2.3.1.0
   12-methyl-tetra-decanoyl-ACP + CoA <-> fa4coa + ACP  (cytosol)
   Genes: peg_1551

64. anteisopentadecanoyl-1-acylglycerol-3-phosphate O-acyltransferase (rxn10218), EC 2.3.1.51
   1-anteisopentadecanoyl-sn-glycerol 3-phosphate + fa4coa -> 1,2-dianteisopentadecanoyl-sn-glycerol 3-phosphate + CoA  (cytosol)
   Genes: peg_1994 or peg_448

65. anteisopentadecanoyl-phosphatidate cytidylyltransferase (rxn10224), EC 2.7.7.41
   CTP + 1,2-dianteisopentadecanoyl-sn-glycerol 3-phosphate <-> CDP-1,2-dianteisopentadecanoylglycerol + PPi  (cytosol)
   Genes: peg_1381

66. anteisopentadecanoyl-CDPdiacylglycerol-serine O-phosphatidyltransferase (rxn10230), EC 2.7.8.8
   CDP-1,2-dianteisopentadecanoylglycerol + L-Serine -> Dianteisopentadecanoylphosphatidylserine + H+ + CMP  (cytosol)
   Genes: peg_348

67. anteisopentadecanoyl-phosphatidylserine decarboxylase (rxn10236), EC 4.1.1.65
   Dianteisopentadecanoylphosphatidylserine + 2 H+ <-> CO2 + Dianteisopentadecanoylphosphatidylethanolamine  (cytosol)
   Genes: peg_1064

68. anteisopentadecanoyl-CDPdiacylglycerol:sn-glycerol-3-phosphate 3-phosphatidyltransferase (rxn10263), EC 2.7.8.5
   CDP-1,2-dianteisopentadecanoylglycerol + Glycerol-3-phosphate <-> Dianteisopentadecanoylphosphatidylglycerophosphate + CMP  (cytosol)
   Genes: peg_1068

69. anteisopentadecanoyl-Phosphatidylglycerophosphate phosphohydrolase (rxn10269), EC 3.1.3.27
   H2O + Dianteisopentadecanoylphosphatidylglycerophosphate -> Dianteisopentadecanoylphosphatidylglycerol + Phosphate + H+  (cytosol)
   Genes: peg_1648

70. anteisopentadecanoyl-Diacylglycerol kinase (rxn10257), EC 2.7.1.107
   1,2-Dianteisopentadecanoyl-sn-glycerol + ATP <-> 1,2-dianteisopentadecanoyl-sn-glycerol 3-phosphate + ADP  (cytosol)
   Genes: peg_1075

71. anteisopentadecanoyl-glycerol-3-phosphate O-acyltransferase (rxn10209), EC 2.3.1.15
   fa4coa + Glycerol-3-phosphate -> 1-anteisopentadecanoyl-sn-glycerol 3-phosphate + CoA  (cytosol)
   Genes: peg_187 and peg_1555

72. 14-methyl-pentadecanoyl-ACP:[acyl-carrier-protein] transferase (rxn05456), EC 2.3.1.0
   14-methyl-pentadecanoyl-ACP + CoA <-> ACP + fa6coa  (cytosol)
   Genes: peg_1551

73. isohexadecanoyl-glycerol-3-phosphate O-acyltransferase (rxn10210), EC 2.3.1.15
   Glycerol-3-phosphate + fa6coa -> 1-isohexadecanoyl-sn-glycerol 3-phosphate + CoA  (cytosol)
   Genes: peg_187 and peg_1555

74. isohexadecanoyl-1-acylglycerol-3-phosphate O-acyltransferase (rxn10219), EC 2.3.1.51
   1-isohexadecanoyl-sn-glycerol 3-phosphate + fa6coa -> 1,2-diisohexadecanoyl-sn-glycerol 3-phosphate + CoA  (cytosol)
   Genes: peg_1994 or peg_448

75. isohexadecanoyl-phosphatidate cytidylyltransferase (rxn10225), EC 2.7.7.41
   CTP + 1,2-diisohexadecanoyl-sn-glycerol 3-phosphate <-> PPi + CDP-1,2-diisohexadecanoylglycerol  (cytosol)
   Genes: peg_1381

76. isohexadecanoyl-CDPdiacylglycerol-serine O-phosphatidyltransferase (rxn10231), EC 2.7.8.8
   CDP-1,2-diisohexadecanoylglycerol + L-Serine -> Diisohexadecanoylphosphatidylserine + H+ + CMP  (cytosol)
   Genes: peg_348

77. isohexadecanoyl-phosphatidylserine decarboxylase (rxn10237), EC 4.1.1.65
   Diisohexadecanoylphosphatidylserine + 2 H+ <-> CO2 + Diisohexadecanoylphosphatidylethanolamine  (cytosol)
   Genes: peg_1064

78. isohexadecanoyl-CDPdiacylglycerol:sn-glycerol-3-phosphate 3-phosphatidyltransferase (rxn10264), EC 2.7.8.5
   CDP-1,2-diisohexadecanoylglycerol + Glycerol-3-phosphate <-> Diisohexadecanoylphosphatidylglycerophosphate + CMP  (cytosol)
   Genes: peg_1068

79. isohexadecanoyl-Phosphatidylglycerophosphate phosphohydrolase (rxn10270), EC 3.1.3.27
   Diisohexadecanoylphosphatidylglycerophosphate + H2O -> Phosphate + H+ + Diisohexadecanoylphosphatidylglycerol  (cytosol)
   Genes: peg_1648

80. isohexadecanoyl-Diacylglycerol kinase (rxn10258), EC 2.7.1.107
   1,2-Diisohexadecanoyl-sn-glycerol + ATP <-> ADP + 1,2-diisohexadecanoyl-sn-glycerol 3-phosphate  (cytosol)
   Genes: peg_1075

81. tetradecanoyl-ACP:[acyl-carrier-protein] transferase (rxn05457)
   Myristoyl-ACP + CoA <-> ACP + Myristoyl-CoA  (cytosol)
   Genes: peg_1551

82. myristoyl-1-acylglycerol-3-phosphate O-acyltransferase (rxn10212), EC 2.3.1.51
   1-tetradecanoyl-sn-glycerol 3-phosphate + Myristoyl-CoA -> 1,2-ditetradecanoyl-sn-glycerol 3-phosphate + CoA  (cytosol)
   Genes: peg_1994 or peg_448

83. Phospholipase A1 (phosphatidate, n-C14:0) (periplasm) (rxn09124), EC 3.1.1.32
   H2O + 1,2-ditetradecanoyl-sn-glycerol 3-phosphate <-> Myristic acid + H+ + 2-tetradecanoyl-sn-glycerol 3-phosphate  (cytosol)
   Genes: peg_1509

84. Phospholipase A1 (phosphatidylethanolamine, n-C14:0) (periplasm) (rxn09131), EC 3.1.1.32
   phosphatidylethanolamine ditetradecanoyl + H2O <-> Myristic acid + H+ + 2-Acyl-sn-glycero-3-phosphoethanolamine tetradecanoyl  (cytosol)
   Genes: peg_1509

85. Phospholipase A2 (phosphatidate, n-C14:0) (periplasm) (rxn09145), EC 3.1.1.4
   H2O + 1,2-ditetradecanoyl-sn-glycerol 3-phosphate <-> Myristic acid + H+ + 1-tetradecanoyl-sn-glycerol 3-phosphate  (cytosol)
   Genes: peg_1509

86. Phospholipase A2 (phosphatidylethanolamine, n-C14:0) (periplasm) (rxn09152), EC 3.1.1.4
   phosphatidylethanolamine ditetradecanoyl + H2O <-> Myristic acid + H+ + 1-Acyl-sn-glycero-3-phosphoethanolamine tetradecanoyl  (cytosol)
   Genes: peg_1509

87. Phospholipase A1 (phosphatidylglycerol, n-C14:0) (periplasm) (rxn09138), EC 3.1.1.32
   H2O + Phosphatidylglycerol ditetradecanoyl <-> Myristic acid + H+ + 2-Acyl-sn-glycero-3-phosphoglycerol tetradecanoyl  (cytosol)
   Genes: peg_1509

88. Phospholipase A2 (phosphatidylglycerol, n-C14:0) (periplasm) (rxn09159), EC 3.1.1.4
   H2O + Phosphatidylglycerol ditetradecanoyl <-> Myristic acid + H+ + 1-Acyl-sn-glycero-3-phosphoglycerol tetradecanoyl  (cytosol)
   Genes: peg_1509

89. 1-tetradecanoyl-sn-glycerol 3-phosphate O-acyltransferase (n-C14:0) (rxn08084), EC 2.3.1.51
   1-tetradecanoyl-sn-glycerol 3-phosphate + Myristoyl-ACP -> ACP + 1,2-ditetradecanoyl-sn-glycerol 3-phosphate  (cytosol)
   Genes: peg_1994 or peg_448

90. stearyl-ACP:[acyl-carrier-protein] transferase (rxn05459), EC 2.3.1.3
   Octodecanoyl-ACP + CoA <-> strcoa + ACP  (cytosol)
   Genes: peg_1551

91. stearoyl-1-acylglycerol-3-phosphate O-acyltransferase (rxn10213), EC 2.3.1.51
   strcoa + 1-octadecanoyl-sn-glycerol 3-phosphate -> 1,2-dioctadecanoyl-sn-glycerol 3-phosphate + CoA  (cytosol)
   Genes: peg_1994 or peg_448

92. Phospholipase A1 (phosphatidate, n-C18:0) (periplasm) (rxn09128), EC 3.1.1.32
   H2O + 1,2-dioctadecanoyl-sn-glycerol 3-phosphate <-> 2-octadecanoyl-sn-glycerol 3-phosphate + ocdca + H+  (cytosol)
   Genes: peg_1509

93. Phospholipase A2 (phosphatidate, n-C18:0) (periplasm) (rxn09149), EC 3.1.1.4
   H2O + 1,2-dioctadecanoyl-sn-glycerol 3-phosphate <-> ocdca + H+ + 1-octadecanoyl-sn-glycerol 3-phosphate  (cytosol)
   Genes: peg_1509

94. Phospholipase A1 (phosphatidylethanolamine, n-C18:0) (periplasm) (rxn09135), EC 3.1.1.32
   phosphatidylethanolamine dioctadecanoyl + H2O <-> ocdca + H+ + 2-Acyl-sn-glycero-3-phosphoethanolamine (n-C18:0)  (cytosol)
   Genes: peg_1509

95. Phospholipase A1 (phosphatidylglycerol, n-C18:0) (periplasm) (rxn09142), EC 3.1.1.32
   H2O + Phosphatidylglycerol dioctadecanoyl <-> 2-Acyl-sn-glycero-3-phosphoglycerol octadecanoyl + ocdca + H+  (cytosol)
   Genes: peg_1509

96. Phospholipase A2 (phosphatidylethanolamine, n-C18:0) (periplasm) (rxn09156), EC 3.1.1.4
   phosphatidylethanolamine dioctadecanoyl + H2O <-> ocdca + L-2-Lysophosphatidylethanolamine + 3 H+  (cytosol)
   Genes: peg_1509

97. Phospholipase A2 (phosphatidylglycerol, n-C18:0) (periplasm) (rxn09163), EC 3.1.1.4
   H2O + Phosphatidylglycerol dioctadecanoyl <-> 1-Acyl-sn-glycero-3-phosphoglycerol octadecanoyl + ocdca + H+  (cytosol)
   Genes: peg_1509

98. Phospholipase A2 (phosphatidylglycerol, n-C18:0) (periplasm) (rxn10380)
   H2O + Phosphatidylglycerol dioctadecanoyl <-> 1-Acyl-sn-glycero-3-phosphoglycerol octadecanoyl + ocdca_C18H35O2 + H+  (cytosol)
   Genes: peg_1509

99. Phospholipase A2 (phosphatidylethanolamine, n-C18:0) (periplasm) (rxn10379)
   phosphatidylethanolamine dioctadecanoyl + H2O <-> ocdca_C18H35O2 + L-2-Lysophosphatidylethanolamine + 3 H+  (cytosol)
   Genes: peg_1509

100. Phospholipase A2 (phosphatidate, n-C18:0) (periplasm) (rxn10378)
   H2O + 1,2-dioctadecanoyl-sn-glycerol 3-phosphate <-> ocdca_C18H35O2 + H+ + 1-octadecanoyl-sn-glycerol 3-phosphate  (cytosol)
   Genes: peg_1509

101. Phospholipase A1 (phosphatidylglycerol, n-C18:0) (periplasm) (rxn10377)
   H2O + Phosphatidylglycerol dioctadecanoyl <-> ocdca_C18H35O2 + 2-Acyl-sn-glycero-3-phosphoglycerol octadecanoyl + H+  (cytosol)
   Genes: peg_1509

102. Phospholipase A1 (phosphatidylethanolamine, n-C18:0) (periplasm) (rxn10376)
   phosphatidylethanolamine dioctadecanoyl + H2O <-> ocdca_C18H35O2 + H+ + 2-Acyl-sn-glycero-3-phosphoethanolamine (n-C18:0)  (cytosol)
   Genes: peg_1509

103. Phospholipase A1 (phosphatidate, n-C18:0) (periplasm) (rxn10375)
   H2O + 1,2-dioctadecanoyl-sn-glycerol 3-phosphate <-> ocdca_C18H35O2 + 2-octadecanoyl-sn-glycerol 3-phosphate + H+  (cytosol)
   Genes: peg_1509

104. 1-octadecanoyl-sn-glycerol 3-phosphate O-acyltransferase (n-C18:0) (rxn08088), EC 2.3.1.51
   Octadecanoyl-ACP + 1-octadecanoyl-sn-glycerol 3-phosphate -> ACP + 1,2-dioctadecanoyl-sn-glycerol 3-phosphate  (cytosol)
   Genes: peg_1994 or peg_448

105. 2-methylpropionyl-CoA:[acyl-carrier-protein] transferase (rxn05408), EC 2.3.1.0
   Isobutyryl-CoA + ACP <-> isobutyryl-ACP + CoA  (cytosol)
   Genes: peg_1551

106. 2-methylpropionyl-ACP:malonyl-[acyl-carrier-protein] C-acyltransferase (decarboxylating) (rxn05409), EC 2.3.1.0
   isobutyryl-ACP + Malonyl-acyl-carrierprotein- + H+ -> CO2 + 4-methyl-3-oxo-pentanoyl-ACP + ACP  (cytosol)
   Genes: peg_1553 and peg_1313

107. 4-methyl-3-oxo-pentanoyl-ACP:NADP+ oxidoreductase (rxn05410), EC 1.1.1.0
   NADPH + 4-methyl-3-oxo-pentanoyl-ACP + H+ <-> 4-methyl-3-hydroxy-pentanoyl-ACP + NADP  (cytosol)
   Genes: peg_1503

108. 4-methyl-3-hydroxy-pentanoyl-ACP hydro-lyase (rxn05411), EC 4.2.1.0
   4-methyl-3-hydroxy-pentanoyl-ACP <-> 4-methyl-trans-pent-2-enoyl-ACP + H2O  (cytosol)
   Genes: peg_1387

109. 4-methyl-trans-pent-2-enoyl-ACP:NAD+ oxidoreductase (A-specific) (rxn05445), EC 1.3.1.0
   4-methyl-trans-pent-2-enoyl-ACP + H+ + NADH -> NAD + 4-methyl-pentanoyl-ACP  (cytosol)
   Genes: peg_1807

110. 4-methyl-pentanoyl-ACP:malonyl-[acyl-carrier-protein] C-acyltransferase (decarboxylating) (rxn05413), EC 2.3.1.0
   Malonyl-acyl-carrierprotein- + H+ + 4-methyl-pentanoyl-ACP -> CO2 + 6-methyl-3-oxo-heptanoyl-ACP + ACP  (cytosol)
   Genes: peg_1553 and peg_1313

111. 6-methyl-3-oxo-heptanoyl-ACP:NADP+ oxidoreductase (rxn05414), EC 1.1.1.0
   NADPH + 6-methyl-3-oxo-heptanoyl-ACP + H+ <-> 6-methyl-3-hydroxy-heptanoyl-ACP + NADP  (cytosol)
   Genes: peg_1503

112. 6-methyl-3-hydroxy-heptanoyl-ACP hydro-lyase (rxn05415), EC 4.2.1.0
   6-methyl-3-hydroxy-heptanoyl-ACP <-> H2O + 6-methyl-trans-hept-2-enoyl-ACP  (cytosol)
   Genes: peg_1387

113. 6-methyl-trans-hept-2-enoyl-ACP:NAD+ oxidoreductase (A-specific) (rxn05446), EC 1.3.1.0
   H+ + 6-methyl-trans-hept-2-enoyl-ACP + NADH -> 6-methyl-heptanoyl-ACP + NAD  (cytosol)
   Genes: peg_1807

114. 6-methyl-heptanoyl-ACP:malonyl-[acyl-carrier-protein] C-acyltransferase (decarboxylating) (rxn05417), EC 2.3.1.0
   Malonyl-acyl-carrierprotein- + H+ + 6-methyl-heptanoyl-ACP -> CO2 + 8-methyl-3-oxo-nonanoyl-ACP + ACP  (cytosol)
   Genes: peg_1553 and peg_1313

115. 8-methyl-3-oxo-nonanoyl-ACP:NADP+ oxidoreductase (rxn05418), EC 1.1.1.0
   NADPH + 8-methyl-3-oxo-nonanoyl-ACP + H+ <-> NADP + 8-methyl-3-hydroxy-nonanoyl-ACP  (cytosol)
   Genes: peg_1503

116. 8-methyl-3-hydroxy-nonanoyl-ACP hydro-lyase (rxn05419), EC 4.2.1.0
   8-methyl-3-hydroxy-nonanoyl-ACP <-> H2O + 8-methyl-trans-non-2-enoyl-ACP  (cytosol)
   Genes: peg_1387

117. 8-methyl-trans-non-2-enoyl-ACP:NAD+ oxidoreductase (A-specific) (rxn05447), EC 1.3.1.0
   H+ + NADH + 8-methyl-trans-non-2-enoyl-ACP -> 8-methyl-nonanoyl-ACP + NAD  (cytosol)
   Genes: peg_1807

118. 8-methyl-nonanoyl-ACP:malonyl-[acyl-carrier-protein] C-acyltransferase (decarboxylating) (rxn05421), EC 2.3.1.0
   Malonyl-acyl-carrierprotein- + 8-methyl-nonanoyl-ACP + H+ -> CO2 + 10-methyl-3-oxo-undecanoyl-ACP + ACP  (cytosol)
   Genes: peg_1553 and peg_1313

119. 10-methyl-3-oxo-undecanoyl-ACP:NADP+ oxidoreductase (rxn05422), EC 1.1.1.0
   NADPH + H+ + 10-methyl-3-oxo-undecanoyl-ACP <-> 10-methyl-3-hydroxy-undecanoyl-ACP + NADP  (cytosol)
   Genes: peg_1503

120. 10-methyl-3-hydroxy-undecanoyl-ACP hydro-lyase (rxn05423), EC 4.2.1.0
   10-methyl-3-hydroxy-undecanoyl-ACP <-> H2O + 10-methyl-trans-undec-2-enoyl-ACP  (cytosol)
   Genes: peg_1387

121. 10-methyl-trans-undec-2-enoyl-ACP:NAD+ oxidoreductase (A-specific) (rxn05448), EC 1.3.1.0
   H+ + 10-methyl-trans-undec-2-enoyl-ACP + NADH -> 10-methyl-undecanoyl-ACP + NAD  (cytosol)
   Genes: peg_1807

122. 10-methyl-undecanoyl-ACP:malonyl-[acyl-carrier-protein] C-acyltransferase (decarboxylating) (rxn05425), EC 2.3.1.0
   10-methyl-undecanoyl-ACP + Malonyl-acyl-carrierprotein- + H+ -> 12-methyl-3-oxo-tridecanoyl-ACP + CO2 + ACP  (cytosol)
   Genes: peg_1553 and peg_1313

123. 12-methyl-3-oxo-tridecanoyl-ACP:NADP+ oxidoreductase (rxn05426), EC 1.1.1.0
   12-methyl-3-oxo-tridecanoyl-ACP + NADPH + H+ <-> NADP + 12-methyl-3-hydroxy-tridecanoyl-ACP  (cytosol)
   Genes: peg_1503

124. 12-methyl-3-hydroxy-tridecanoyl-ACP hydro-lyase (rxn05427), EC 4.2.1.0
   12-methyl-3-hydroxy-tridecanoyl-ACP <-> 12-methyl-trans-tridec-2-enoyl-ACP + H2O  (cytosol)
   Genes: peg_1387

125. 12-methyl-trans-tridec-2-enoyl-ACP:NAD+ oxidoreductase (A-specific) (rxn05449), EC 1.3.1.0
   12-methyl-trans-tridec-2-enoyl-ACP + H+ + NADH -> 12-methyl-tridecanoyl-ACP + NAD  (cytosol)
   Genes: peg_1807

126. 12-methyl-tridecanoyl-ACP:malonyl-[acyl-carrier-protein] C-acyltransferase (decarboxylating) (rxn05429), EC 2.3.1.0
   Malonyl-acyl-carrierprotein- + H+ + 12-methyl-tridecanoyl-ACP -> CO2 + 14-methyl-3-oxo-pentadecanoyl-ACP + ACP  (cytosol)
   Genes: peg_1553 and peg_1313

127. 14-methyl-3-oxo-pentadecanoyl-ACP:NADP+ oxidoreductase (rxn05430), EC 1.1.1.0
   NADPH + H+ + 14-methyl-3-oxo-pentadecanoyl-ACP <-> NADP + 14-methyl-3-hydroxy-pentadecanoyl-ACP  (cytosol)
   Genes: peg_1503

128. 14-methyl-3-hydroxy-pentadecanoyl-ACP hydro-lyase (rxn05431), EC 4.2.1.0
   14-methyl-3-hydroxy-pentadecanoyl-ACP <-> 14-methyl-trans-pentadec-2-enoyl-ACP + H2O  (cytosol)
   Genes: peg_1387

129. 14-methyl-trans-pentadec-2-enoyl-ACP:NAD+ oxidoreductase (A-specific) (rxn05450), EC 1.3.1.0
   14-methyl-trans-pentadec-2-enoyl-ACP + H+ + NADH -> NAD + 14-methyl-pentadecanoyl-ACP  (cytosol)
   Genes: peg_1807

130. diacylglycerol kinase (n-C18:0) (rxn08299), EC 2.7.1.107
   1,2-Diacyl-sn-glycerol dioctadecanoyl + ATP <-> ADP + 1,2-dioctadecanoyl-sn-glycerol 3-phosphate  (cytosol)
   Genes: peg_1075

131. CDP-diacylglycerol synthetase (n-C18:0) (rxn08311), EC 2.7.7.41
   CTP + 1,2-dioctadecanoyl-sn-glycerol 3-phosphate <-> PPi + CDP-1,2-dioctadecanoylglycerol  (cytosol)
   Genes: peg_1381

132. Phosphatidylglycerol synthase (n-C18:0) (rxn09113), EC 2.7.8.5
   Glycerol-3-phosphate + CDP-1,2-dioctadecanoylglycerol <-> Phosphatidylglycerophosphate dioctadecanoyl + CMP  (cytosol)
   Genes: peg_1068

133. phosphatidylglycerol phosphate phosphatase (n-C18:0) (rxn09106), EC 3.1.3.27
   H2O + Phosphatidylglycerophosphate dioctadecanoyl -> Phosphate + H+ + Phosphatidylglycerol dioctadecanoyl  (cytosol)
   Genes: peg_1648

134. Phosphatidylserine syntase (n-C18:0) (rxn09210), EC 2.7.8.8
   L-Serine + CDP-1,2-dioctadecanoylglycerol -> H+ + CMP + phosphatidylserine dioctadecanoyl  (cytosol)
   Genes: peg_348

135. Phosphatidylserine decarboxylase (n-C18:0) (rxn09202), EC 4.1.1.65
   2 H+ + phosphatidylserine dioctadecanoyl <-> CO2 + phosphatidylethanolamine dioctadecanoyl  (cytosol)
   Genes: peg_1064

136. Phospholipase A2 (phosphatidylethanolamine, n-C18:1) (periplasm) (rxn09157), EC 3.1.1.4
   phosphatidylethanolamine dioctadec-11-enoyl + H2O <-> L-2-Lysophosphatidylethanolamine + H+ + octadecenoate  (cytosol)
   Genes: peg_1509

137. Phospholipase A1 (phosphatidate, n-C18:1) (periplasm) (rxn09129), EC 3.1.1.32
   1,2-dioctadec-11-enoyl-sn-glycerol 3-phosphate + H2O <-> 2-octadec-11-enoyl-sn-glycerol 3-phosphate + H+ + octadecenoate  (cytosol)
   Genes: peg_1509

138. Phospholipase A2 (phosphatidate, n-C18:1) (periplasm) (rxn09150), EC 3.1.1.4
   1,2-dioctadec-11-enoyl-sn-glycerol 3-phosphate + H2O <-> H+ + 1-octadec-11-enoyl-sn-glycerol 3-phosphate + octadecenoate  (cytosol)
   Genes: peg_1509

139. Phospholipase A1 (phosphatidylethanolamine, n-C18:1) (periplasm) (rxn09136), EC 3.1.1.32
   phosphatidylethanolamine dioctadec-11-enoyl + H2O <-> 2-Acyl-sn-glycero-3-phosphoethanolamine octadec-11-enoyl + H+ + octadecenoate  (cytosol)
   Genes: peg_1509

140. Phospholipase A1 (phosphatidylglycerol, n-C18:1) (periplasm) (rxn09143), EC 3.1.1.32
   H2O + Phosphatidylglycerol dioctadec-11-enoyl <-> H+ + octadecenoate + 2-Acyl-sn-glycero-3-phosphoglycerol octadec-11-enoyl  (cytosol)
   Genes: peg_1509

141. Phospholipase A2 (phosphatidylglycerol, n-C18:1) (periplasm) (rxn09164), EC 3.1.1.4
   H2O + Phosphatidylglycerol dioctadec-11-enoyl <-> H+ + 1-Acyl-sn-glycero-3-phosphoglycerol octadec-11-enoyl + octadecenoate  (cytosol)
   Genes: peg_1509

142. fatty-acid--CoA ligase (octadecenoate) (rxn09448)
   H+ + ATP + octadecenoate + CoA -> PPi + Octadecenoyl-CoA + AMP  (cytosol)
   Genes: peg_218 or peg_1072

143. 1-octadec-7-enoyl-sn-glycerol 3-phosphate O-acyltransferase (n-C18:1) (rxn08089), EC 2.3.1.51
   Octadecenoyl-ACP + 1-octadec-11-enoyl-sn-glycerol 3-phosphate -> 1,2-dioctadec-11-enoyl-sn-glycerol 3-phosphate + ACP  (cytosol)
   Genes: peg_1994 or peg_448

144. CDP-diacylglycerol synthetase (n-C18:1) (rxn08312), EC 2.7.7.41
   1,2-dioctadec-11-enoyl-sn-glycerol 3-phosphate + CTP <-> PPi + CDP-1,2-dioctadec-11-enoylglycerol  (cytosol)
   Genes: peg_1381

145. Phosphatidylglycerol synthase (n-C18:1) (rxn09114), EC 2.7.8.5
   Glycerol-3-phosphate + CDP-1,2-dioctadec-11-enoylglycerol <-> CMP + Phosphatidylglycerophosphate dioctadec-11-enoyl  (cytosol)
   Genes: peg_1068

146. phosphatidylglycerol phosphate phosphatase (n-C18:1) (rxn09107), EC 3.1.3.27
   H2O + Phosphatidylglycerophosphate dioctadec-11-enoyl -> Phosphate + H+ + Phosphatidylglycerol dioctadec-11-enoyl  (cytosol)
   Genes: peg_1648

147. Phosphatidylserine syntase (n-C18:1) (rxn09211), EC 2.7.8.8
   L-Serine + CDP-1,2-dioctadec-11-enoylglycerol -> phosphatidylserine dioctadec-11-enoyl + H+ + CMP  (cytosol)
   Genes: peg_348

148. Phosphatidylserine decarboxylase (n-C18:1) (rxn09203), EC 4.1.1.65
   phosphatidylserine dioctadec-11-enoyl + 2 H+ <-> CO2 + phosphatidylethanolamine dioctadec-11-enoyl  (cytosol)
   Genes: peg_1064

149. diacylglycerol kinase (n-C18:1) (rxn08300), EC 2.7.1.107
   1,2-Diacyl-sn-glycerol dioctadec-11-enoyl + ATP <-> 1,2-dioctadec-11-enoyl-sn-glycerol 3-phosphate + ADP  (cytosol)
   Genes: peg_1075

150. diacylglycerol kinase (n-C14:0) (rxn08295), EC 2.7.1.107
   1,2-Diacyl-sn-glycerol ditetradecanoyl + ATP <-> ADP + 1,2-ditetradecanoyl-sn-glycerol 3-phosphate  (cytosol)
   Genes: peg_1075

151. CDP-diacylglycerol synthetase (n-C14:0) (rxn08307), EC 2.7.7.41
   CTP + 1,2-ditetradecanoyl-sn-glycerol 3-phosphate <-> PPi + CDP-1,2-ditetradecanoylglycerol  (cytosol)
   Genes: peg_1381

152. Phosphatidylglycerol synthase (n-C14:0) (rxn09109), EC 2.7.8.5
   CDP-1,2-ditetradecanoylglycerol + Glycerol-3-phosphate <-> CMP + Phosphatidylglycerophosphate ditetradecanoyl  (cytosol)
   Genes: peg_1068

153. phosphatidylglycerol phosphate phosphatase (n-C14:0) (rxn09102), EC 3.1.3.27
   H2O + Phosphatidylglycerophosphate ditetradecanoyl -> Phosphate + H+ + Phosphatidylglycerol ditetradecanoyl  (cytosol)
   Genes: peg_1648

154. Phosphatidylserine syntase (n-C14:0) (rxn09206), EC 2.7.8.8
   CDP-1,2-ditetradecanoylglycerol + L-Serine -> H+ + CMP + phosphatidylserine ditetradecanoyl  (cytosol)
   Genes: peg_348

155. Phosphatidylserine decarboxylase (n-C14:0) (rxn09198), EC 4.1.1.65
   2 H+ + phosphatidylserine ditetradecanoyl <-> phosphatidylethanolamine ditetradecanoyl + CO2  (cytosol)
   Genes: peg_1064

156. myristoyl-glycerol-3-phosphate O-acyltransferase (rxn10203), EC 2.3.1.15
   Myristoyl-CoA + Glycerol-3-phosphate -> 1-tetradecanoyl-sn-glycerol 3-phosphate + CoA  (cytosol)
   Genes: peg_187 and peg_1555

157. 5-methyl-3-oxo-hexanoyl-ACP:NADP+ oxidoreductase (rxn05385), EC 1.1.1.0
   NADPH + 5-methyl-3-oxo-hexanoyl-ACP + H+ <-> 5-methyl-3-hydroxy-hexanoyl-ACP + NADP  (cytosol)
   Genes: peg_1503

158. 5-methyl-3-hydroxy-hexanoyl-ACP hydro-lyase (rxn05386), EC 4.2.1.0
   5-methyl-3-hydroxy-hexanoyl-ACP <-> H2O + 5-methyl-trans-hex-2-enoyl-ACP  (cytosol)
   Genes: peg_1387

159. 5-methyl-trans-hex-2-enoyl-ACP:NAD+ oxidoreductase (A-specific) (rxn05439), EC 1.3.1.0
   H+ + 5-methyl-trans-hex-2-enoyl-ACP + NADH -> 5-methyl-hexanoyl-ACP + NAD  (cytosol)
   Genes: peg_1807

160. 5-methyl-hexanoyl-ACP:malonyl-[acyl-carrier-protein] C-acyltransferase (decarboxylating) (rxn05388), EC 2.3.1.0
   Malonyl-acyl-carrierprotein- + 5-methyl-hexanoyl-ACP + H+ -> 7-methyl-3-oxo-octanoyl-ACP + CO2 + ACP  (cytosol)
   Genes: peg_1553 and peg_1313

161. 7-methyl-3-oxo-octanoyl-ACP:NADP+ oxidoreductase (rxn05389), EC 1.1.1.0
   7-methyl-3-oxo-octanoyl-ACP + NADPH + H+ <-> 7-methyl-3-hydroxy-octanoyl-ACP + NADP  (cytosol)
   Genes: peg_1503

162. 7-methyl-3-hydroxy-octanoyl-ACP hydro-lyase (rxn05390), EC 4.2.1.0
   7-methyl-3-hydroxy-octanoyl-ACP <-> H2O + 7-methyl-trans-oct-2-enoyl-ACP  (cytosol)
   Genes: peg_1387

163. 7-methyl-trans-oct-2-enoyl-ACP:NAD+ oxidoreductase (A-specific) (rxn05440), EC 1.3.1.0
   H+ + 7-methyl-trans-oct-2-enoyl-ACP + NADH -> NAD + 7-methyl-octanoyl-ACP  (cytosol)
   Genes: peg_1807

164. 7-methyl-octanoyl-ACP:malonyl-[acyl-carrier-protein] C-acyltransferase (decarboxylating) (rxn05392), EC 2.3.1.0
   Malonyl-acyl-carrierprotein- + H+ + 7-methyl-octanoyl-ACP -> CO2 + 9-methyl-3-oxo-decanoyl-ACP + ACP  (cytosol)
   Genes: peg_1553 and peg_1313

165. 9-methyl-3-oxo-decanoyl-ACP:NADP+ oxidoreductase (rxn05393), EC 1.1.1.0
   NADPH + 9-methyl-3-oxo-decanoyl-ACP + H+ <-> 9-methyl-3-hydroxy-decanoyl-ACP + NADP  (cytosol)
   Genes: peg_1503